Organism: Bos taurus
Category: Metabolic
Propagated by homology from PW034313

## Summary
A triglyceride (TG, triacylglycerol, TAG, or triacylglyceride) is an ester derived from glycerol and three fatty acids. Triglycerides are the main constituents of body fat in humans and other animals, as well as vegetable fat. They are also present in the blood to enable the bidirectional transference of adipose fat and blood glucose from the liver, and are a major component of human skin oils (Wikipedia). De novo biosynthesis of triglycerides is also known as the phosphatidic acid pathway, and it is mainly associated with the liver and adipose tissue. All membrane-localized enzymes are coloured dark green in the image. First, dihydroxyacetone phosphate (or glycerone phosphate) from glycolysis is used by the cytosolic enzyme glycerol-3-phosphate dehydrogenase [NAD(+)] to synthesize sn-glycerol 3-phosphate. Second, the mitochondrial outer membrane enzyme glycerol-3-phosphate acyltransferase esterifies an acyl-group to the sn-1 position of sn-glycerol 3-phosphate to form 1-acyl-sn-glycerol 3-phosphate (lysophosphatidic acid or LPA). The next three steps are localized to the endoplasmic reticulum membrane. The enzyme 1-acyl-sn-glycerol-3-phosphate acyltransferase converts LPA into phosphatidic acid (1,2-diacyl-sn-glycerol 3-phosphate) by esterifying an acyl-group to the sn-2 position of the glycerol backbone. Next, magnesium-dependent phosphatidate phosphatase catalyzes the conversion of phosphatidic acid into diacylglycerol. Last, the enzyme diacylglycerol O-acyltransferase synthesizes triacylglycerol from diacylglycerol and a fatty acyl-CoA.

## Reactions and transport
1. NADH + Dihydroxyacetone phosphate + Hydrogen Ion => NAD + Glycerol 3-phosphate; catalyst: Glycerol-3-phosphate dehydrogenase [NAD(+)], cytoplasmic (GPD1)
2. Nonadecanoyl-CoA + Glycerol 3-phosphate => Coenzyme A + LPA(19:0/0:0); catalyst: Dihydroxyacetone phosphate acyltransferase (GNPAT)
3. Transport: LPA(19:0/0:0) [Mitochondrial Outer Membrane] => LPA(19:0/0:0) [Endoplasmic Reticulum Membrane]
4. Eicosanoyl-CoA + LPA(19:0/0:0) => Coenzyme A + PA(19:0/20:0); catalyst: 1-acyl-sn-glycerol-3-phosphate acyltransferase alpha (AGPAT1)
5. PA(19:0/20:0) + Water => DG(19:0/20:0/0:0) + Phosphate; catalyst: Lipin 1 (LPIN1)
6. DG(19:0/20:0/0:0) + Isodocosanoyl-CoA => Coenzyme A + TG(19:0/20:0/i-22:0); catalyst: Diacylglycerol O-acyltransferase 1 (DGAT1)

## Linked pathways
Glycolysis via Dihydroxyacetone phosphate

## Proteins
Glycerol-3-phosphate dehydrogenase [NAD(+)], cytoplasmic (GPD1, Q5EA88); Dihydroxyacetone phosphate acyltransferase (GNPAT, A4IF87); Lipin 1 (LPIN1, E1BPE8); Diacylglycerol O-acyltransferase 1 (DGAT1, Q8MK44); 1-acyl-sn-glycerol-3-phosphate acyltransferase alpha (AGPAT1, Q95JH2)

## Metabolites
Coenzyme A; DG(19:0/20:0/0:0); Dihydroxyacetone phosphate; Eicosanoyl-CoA; Glycerol 3-phosphate; Hydrogen Ion; Isodocosanoyl-CoA; LPA(19:0/0:0); NAD; NADH; Nonadecanoyl-CoA; PA(19:0/20:0); Phosphate; TG(19:0/20:0/i-22:0); Water

## References
PMID 8944226

Pathway: De Novo Triacylglycerol Biosynthesis TG(19:0/20:0/i-22:0) (SMP0108932, PW109975)